P1_B3 (Mvgnu/glyclact): Transport of unknown mechanism
Organism: an organism or community that the file does not name
6 reactions.
The model file names no subsystems; reactions are grouped by the subsystem or pathway that their identifiers have in BiGG, VMH, KEGG or MetaCyc, so a group may be only a fragment of its pathway.

reaction | equation | compartment | EC | gene rule | PMID
DH23t | 2,3-Dihydroxybenzoate [cytosol] + H+ [cytosol] -> 2,3-dihydroxybenzoate [extracellular space] | several | - | - | -
Boundary reactions, extracellular space, leaves the system: Acetamide; 2-Aminoethylphosphonate.
Boundary reactions, cytosol, both ways: Biotin.
Boundary reactions, cytosol, leaves the system: Isobutanol.
Boundary reactions, extracellular space, both ways: Thiamin.